GCA_042849935.1 (dienerlab/2026_strain_course): sedoheptulose bisphosphate bypass
Organism: an organism or community that the file does not name
5 reactions and 7 genes.

1. D-fructose-1,6-bisphosphate D-glyceraldehyde-3-phosphate-lyase (glycerone-phosphate-forming) (rxn00786_c0), EC 4.1.2.13
   D-fructose-1,6-bisphosphate <=> Glycerone-phosphate + Glyceraldehyde3-phosphate  (cytosol)
   Genes: BAABZL010000001_1_1522 or BAABZL010000001_1_2996 or BAABZL010000001_1_3318 or BAABZL010000001_1_4569 or BAABZL010000001_1_626
   KEGG R01068; MetaNetX MNXR99459

2. Sedoheptulose 1,7-bisphosphate D-glyceraldehyde-3-phosphate-lyase (rxn01334_c0), EC 4.1.2.13
   Sedoheptulose 1,7-bisphosphate <=> Glycerone-phosphate + D-Erythrose4-phosphate  (cytosol)
   Genes: BAABZL010000001_1_1522 or BAABZL010000001_1_2996 or BAABZL010000001_1_3318 or BAABZL010000001_1_4569 or BAABZL010000001_1_626
   KEGG R01829; MetaNetX MNXR99461

3. D-Fructose 1-phosphate D-glyceraldehyde-3-phosphate-lyase (rxn01870_c0), EC 4.1.2.13
   D-fructose-1-phosphate <=> Glycerone-phosphate + D-Glyceraldehyde  (cytosol)
   Genes: BAABZL010000001_1_1522 or BAABZL010000001_1_2996 or BAABZL010000001_1_3318 or BAABZL010000001_1_4569 or BAABZL010000001_1_626
   KEGG R02568; MetaNetX MNXR99460

4. beta-D-fructose-1,6-bisphosphate D-glyceraldehyde-3-phosphate-lyase (glycerone-phosphate-forming) (rxn15116_c0), EC 4.1.2.13
   1,6-di-O-phosphonato-beta-D-fructofuranose <=> Glycerone-phosphate + Glyceraldehyde3-phosphate  (cytosol)
   Genes: BAABZL010000001_1_1522 or BAABZL010000001_1_2996 or BAABZL010000001_1_3318 or BAABZL010000001_1_4569 or BAABZL010000001_1_626

5. ATP:Sedoheptulose 7-phosphate 1-phosphotransferase (rxn01343_c0), EC 2.7.1.11
   ATP + Sedoheptulose7-phosphate => H+ + ADP + Sedoheptulose 1,7-bisphosphate  (cytosol)
   Genes: BAABZL010000001_1_133 or BAABZL010000001_1_2512
   KEGG R01843; MetaNetX MNXR102510

Genes: BAABZL010000001_1_1522, BAABZL010000001_1_2996, BAABZL010000001_1_3318, BAABZL010000001_1_4569, BAABZL010000001_1_626, BAABZL010000001_1_133, BAABZL010000001_1_2512